Pentose phosphate pathway in Leptospira biflexa serovar Patoc strain 'Patoc 1 (Paris)'
Subsystem of KBase model GCF_000017685.1, a genome-scale metabolic model of Leptospira biflexa serovar Patoc strain 'Patoc 1 (Paris)'. It holds 5 reactions and 6 genes.
The model file names no subsystems; reactions are grouped by the subsystem or pathway that their identifiers have in BiGG, VMH, KEGG or MetaCyc, so a group may be only a fragment of its pathway.

- Glyceraldehyde3-phosphate + Sedoheptulose7-phosphate ⇌ D-fructose-6-phosphate + D-Erythrose4-phosphate in the cytosol. sedoheptulose-7-phosphate:D-glyceraldehyde-3-phosphate glyceronetransferase (EC 2.2.1.2), encoded by LEPBI_RS07200. KEGG R08575.
- Glyceraldehyde3-phosphate + Sedoheptulose7-phosphate ⇌ ribose-5-phosphate + D-Xylulose5-phosphate in the cytosol. Sedoheptulose-7-phosphate:D-glyceraldehyde-3-phosphate glycolaldehyde transferase (EC 2.2.1.1), encoded by LEPBI_RS14535 or LEPBI_RS03170. KEGG R01641.
- ribose-5-phosphate ⇌ D-Ribulose5-phosphate in the cytosol. D-ribose-5-phosphate aldose-ketose-isomerase (EC 5.3.1.6), encoded by LEPBI_RS11695. KEGG R01056.
- D-Ribulose5-phosphate ⇌ D-Xylulose5-phosphate in the cytosol. D-Ribulose-5-phosphate 3-epimerase (EC 5.1.3.1), encoded by LEPBI_RS08195. KEGG R01529.
- ATP + ribose-5-phosphate ⇌ AMP + H+ + PRPP in the cytosol. ATP:D-ribose-5-phosphate diphosphotransferase (EC 2.7.6.1), encoded by LEPBI_RS01155. KEGG R01049.

Genes: LEPBI_RS11695, LEPBI_RS08195, LEPBI_RS07200, LEPBI_RS01155, LEPBI_RS14535, LEPBI_RS03170